MetaCyc:L-leucine biosynthesis in Arabidopsis thaliana
Subsystem of Model Exported from COBRA Toolbox (emilpaulitz/PCM), a genome-scale metabolic model of Arabidopsis thaliana. It holds 6 reactions and 8 genes.

- alpha-Ketoglutarate, 2-Oxoglutarate + L-Leucine <=> Glutamate + 4-Methyl-2-oxopentanoate in the chloroplast. L-Leucine:2-oxoglutarate aminotransferase (EC 2.6.1.42), encoded by BCAT-1. Rhea 18321, 18322; KEGG R01090; MetaNetX MNXR192685.
- H2O, water + [FA0705] CoA 2:0 [Acetyl coenzyme A] + 3-Methyl-2-oxobutanoate => CoA + H+, proton + alpha-Isopropylmalate in the chloroplast. acetyl-CoA:3-methyl-2-oxobutanoate C-acetyltransferase (thioester-hydrolysing, carboxymethyl-forming); (EC 2.3.3.13), encoded by LOC102578565 or LOC102593340 or LOC102601609. Rhea 21524, 21525; KEGG R01213; MetaNetX MNXR188277.
- 2 H+, proton + alpha-Isopropylmalate <=> H2O, water + 2-Isopropylmaleate in the chloroplast. 2-Isopropylmalate hydro-lyase (EC 4.2.1.33), encoded by lcl_NW_006239697.1_prot_XP_006367458.1_36843 and lcl_NW_006239139.1_prot_XP_006356071.1_22533. Rhea 16293, 16294; KEGG R03968; MetaNetX MNXR195472.
- 2 H+, proton + (2R,3S)-3-Isopropylmalate <=> H2O, water + 2-Isopropylmaleate in the chloroplast. 3-Isopropylmalate hydro-lyase (EC 4.2.1.33), encoded by lcl_NW_006239697.1_prot_XP_006367458.1_36843 and lcl_NW_006239139.1_prot_XP_006356071.1_22533. Rhea 10676, 10677; KEGG R04001; MetaNetX MNXR195474.
- NAD+ + H+, proton + (2R,3S)-3-Isopropylmalate => NADH + (2S)-2-Isopropyl-3-oxosuccinate in the chloroplast. (2R,3S)-3-isopropylmalate:NAD+ oxidoreductase (EC 1.1.1.85), encoded by LOC102586564 or lcl_NW_006238978.1_prot_XP_006344159.1_7616. Rhea 10892, 10893; KEGG R04426; MetaNetX MNXR100878.
- (2S)-2-Isopropyl-3-oxosuccinate => CO2, carbon dioxide + H+, proton + 4-Methyl-2-oxopentanoate in the chloroplast. 2-Oxo-4-methyl-3-carboxypentanoate decarboxylation (EC 1.1.1.85), encoded by LOC102586564 or lcl_NW_006238978.1_prot_XP_006344159.1_7616. Rhea 25078, 25079; KEGG R01652; MetaNetX MNXR102180.

Genes: BCAT-1, LOC102578565, LOC102593340, LOC102601609, LOC102586564, lcl_NW_006238978.1_prot_XP_006344159.1_7616, lcl_NW_006239697.1_prot_XP_006367458.1_36843, lcl_NW_006239139.1_prot_XP_006356071.1_22533